One subsystem of AGORA2 Salmonella enterica subsp enterica serovar Enteritidis str 639672 50, a genome-scale metabolic model of Salmonella enterica subsp enterica serovar Enteritidis str 639672 50, version 2.01: 24 reactions and 33 genes.

- Aminoacetaldehyde + H2O + NAD+ <-> Glycine + 2 H+ + NADH in the cytosol. aldehyde dehydrogenase (aminoacetaldehyde, nad[c]) (EC 1.2.1.3), encoded by SEEE7250_RS36015.
- CO2 + NADH + Succinyl-CoA -> 2-Oxoglutarate + CoA + NAD+ in the cytosol. 2-Oxogluterate synthase (EC 1.2.4.2, 1.8.1.4, 2.3.1.61), encoded by SEEE7250_RS39755 or SEEE7250_RS39760.
- D-Glyceraldehyde + H+ + NADH <-> Glycerol + NAD+ in the cytosol. alcohol dehydrogenase (glycerol) (EC 1.1.1.1), encoded by SEEE7250_RS29710 or SEEE7250_RS26495 or SEEE7250_RS25505.
- H2O + (S)-lactaldehyde + NAD+ -> 2 H+ + L-lactate + NADH in the cytosol. Lactaldehyde Dehydrogenase (EC 1.2.1.22), encoded by SEEE7250_RS35040 or SEEE7250_RS40145.
- 2 Ferricytochrome c + L-lactate -> 2 Ferrocytochrome C + 2 H+ + Pyruvate in the cytosol. L-Lactate dehydrogenase, irreversible, encoded by SEEE7250_RS28345.
- D-lactate + NAD+ <-> H+ + NADH + Pyruvate in the cytosol. D-Lactate Dehydrogenase (EC 1.1.1.28), encoded by SEEE7250_RS38525 or SEEE7250_RS25910.
- CoA + Pyruvate -> Acetyl-CoA + Formate in the cytosol. pyruvate formate lyase (EC 2.3.1.54), encoded by (SEEE7250_RS33285 or SEEE7250_RS36570 or SEEE7250_RS40495 or SEEE7250_RS44100) or (SEEE7250_RS44090 or SEEE7250_RS40500 or SEEE7250_RS33290).
- Acetaldehyde + CoA + NAD+ <-> Acetyl-CoA + H+ + NADH in the cytosol. acetaldehyde dehydrogenase (acetylating) (EC 1.2.1.10), encoded by SEEE7250_RS26495 or SEEE7250_RS29405.
- Acetyl-CoA + Carboxybiotin-carboxyl-carrier protein -> Holocarboxylase (biotin covalent bound to Lys residue of apoC) + Malonyl-CoA in the cytosol. Acetyl-CoA:carbon-dioxide ligase (ADP-forming) (EC 6.4.1.2), encoded by SEEE7250_RS28900 and SEEE7250_RS26910.
- Acetyl-CoA + CO2 + Reduced ferredoxin <-> CoA + Oxidized ferredoxin + H+ + Pyruvate in the cytosol. Pyruvate-flavodoxin oxidoreductase (EC 1.2.7.-) (EC 1.2.7.1), encoded by SEEE7250_RS25925.
- H2O + Pyruvate + Ubiquinone-8 -> Acetate + CO2 + Ubiquinol-8 in the cytosol. pyruvate oxidase (EC 1.2.2.2), encoded by SEEE7250_RS33555.
- Acetate + ATP <-> Acetyl phosphate + ADP in the cytosol. acetate kinase (EC 2.7.2.1), encoded by SEEE7250_RS28760 or SEEE7250_RS36575.
- Acetyl phosphate + H2O -> Acetate + H+ + phosphate in the cytosol. acylphosphatase (2) (EC 3.6.1.7), encoded by SEEE7250_RS44440.
- Acetyl-CoA + phosphate <-> Acetyl phosphate + CoA in the cytosol. phosphotransacetylase (EC 2.3.1.8), encoded by SEEE7250_RS28765.
- H+ + Pyruvate -> Acetaldehyde + CO2 in the cytosol. pyruvate decarboxylase (EC 4.1.1.1), encoded by SEEE7250_RS29120.
- L-lactate + Ubiquinone-8 -> Pyruvate + Ubiquinol-8 in the cytosol. L-Lactate dehydrogenase (ubiquinone) (EC 1.1.2.3), encoded by SEEE7250_RS28345.
- L-lactate + Menaquinone 8 -> Menaquinol 8 + Pyruvate in the cytosol. L-Lactate dehydrogenase (menaquinone) (EC 1.1.2.3), encoded by SEEE7250_RS28345.
- L-malate + NADP+ -> CO2 + NADPH + Pyruvate in the cytosol. Malic Enzyme (NADP) (EC 1.1.1.40), encoded by SEEE7250_RS29445.
- Dihydroxyacetone phosphate -> methylglyoxal + phosphate in the cytosol. Methylglyoxal Synthase (EC 4.2.3.3), encoded by SEEE7250_RS44405.
- Reduced glutathione + methylglyoxal -> (R)-S-lactoylglutathionate(1-) in the cytosol. Lactoylglutathione Lyase (EC 4.4.1.5), encoded by SEEE7250_RS40690.
- H2O + (R)-S-lactoylglutathionate(1-) -> Reduced glutathione + H+ + D-lactate in the cytosol. Hydroxyacylglutathione Hydrolase (EC 3.1.2.6), encoded by SEEE7250_RS32900.
- 2 Ferricytochrome c + D-lactate -> 2 Ferrocytochrome C + 2 H+ + Pyruvate in the cytosol. D-Lactate dehydrogenase irreversible (EC 1.1.2.4, 1.1.2.5), encoded by SEEE7250_RS25910 or SEEE7250_RS38525.
- D-lactate + Ubiquinone-8 -> Pyruvate + Ubiquinol-8 in the cytosol. D-lactate dehydrogenase (EC 1.1.2.4), encoded by SEEE7250_RS25910 or SEEE7250_RS38525.
- H+ + Oxaloacetate + phosphate <-> CO2 + H2O + Phosphoenolpyruvate in the cytosol. phosphoenolpyruvate carboxylase, reversible (EC 4.1.1.31), encoded by SEEE7250_RS40520.

Subsystem: Pyruvate metabolism